De Novo Triacylglycerol Biosynthesis TG(a-25:0/a-17:0/i-19:0) (SMP0110837, PW111880)

Organism: Bos taurus
Category: Metabolic
Propagated by homology from PW040098

Summary:
A triglyceride (TG, triacylglycerol, TAG, or triacylglyceride) is an ester derived from glycerol and three fatty acids. Triglycerides are the main constituents of body fat in humans and other animals, as well as vegetable fat. They are also present in the blood to enable the bidirectional transference of adipose fat and blood glucose from the liver, and are a major component of human skin oils (Wikipedia). De novo biosynthesis of triglycerides is also known as the phosphatidic acid pathway, and it is mainly associated with the liver and adipose tissue. All membrane-localized enzymes are coloured dark green in the image. First, dihydroxyacetone phosphate (or glycerone phosphate) from glycolysis is used by the cytosolic enzyme glycerol-3-phosphate dehydrogenase [NAD(+)] to synthesize sn-glycerol 3-phosphate. Second, the mitochondrial outer membrane enzyme glycerol-3-phosphate acyltransferase esterifies an acyl-group to the sn-1 position of sn-glycerol 3-phosphate to form 1-acyl-sn-glycerol 3-phosphate (lysophosphatidic acid or LPA). The next three steps are localized to the endoplasmic reticulum membrane. The enzyme 1-acyl-sn-glycerol-3-phosphate acyltransferase converts LPA into phosphatidic acid (1,2-diacyl-sn-glycerol 3-phosphate) by esterifying an acyl-group to the sn-2 position of the glycerol backbone. Next, magnesium-dependent phosphatidate phosphatase catalyzes the conversion of phosphatidic acid into diacylglycerol. Last, the enzyme diacylglycerol O-acyltransferase synthesizes triacylglycerol from diacylglycerol and a fatty acyl-CoA.

Proteins:
Glycerol-3-phosphate dehydrogenase [NAD(+)], cytoplasmic (GPD1, Q5EA88); Dihydroxyacetone phosphate acyltransferase (GNPAT, A4IF87); Lipin 1 (LPIN1, E1BPE8); Diacylglycerol O-acyltransferase 1 (DGAT1, Q8MK44); 1-acyl-sn-glycerol-3-phosphate acyltransferase alpha (AGPAT1, Q95JH2)

Metabolites:
Anteisoheptadecanoyl-CoA; Anteisopentacosanoyl-CoA; Coenzyme A; DG(a-25:0/a-17:0/0:0); Dihydroxyacetone phosphate; Glycerol 3-phosphate; Hydrogen Ion; Isononadecanoyl-CoA; LPA(a-25:0/0:0); NAD; NADH; PA(a-25:0/a-17:0); Phosphate; TG(a-25:0/a-17:0/i-19:0); Water

Reactions:
1. NADH + Dihydroxyacetone phosphate + Hydrogen Ion => NAD + Glycerol 3-phosphate; enzyme: Glycerol-3-phosphate dehydrogenase [NAD(+)], cytoplasmic (GPD1)
2. Anteisopentacosanoyl-CoA + Glycerol 3-phosphate => Coenzyme A + LPA(a-25:0/0:0); enzyme: Dihydroxyacetone phosphate acyltransferase (GNPAT)
3. Transport: LPA(a-25:0/0:0) [Mitochondrial Outer Membrane] => LPA(a-25:0/0:0) [Endoplasmic Reticulum Membrane]
4. LPA(a-25:0/0:0) + Anteisoheptadecanoyl-CoA => Coenzyme A + PA(a-25:0/a-17:0); enzyme: 1-acyl-sn-glycerol-3-phosphate acyltransferase alpha (AGPAT1)
5. PA(a-25:0/a-17:0) + Water => DG(a-25:0/a-17:0/0:0) + Phosphate; enzyme: Lipin 1 (LPIN1)
6. DG(a-25:0/a-17:0/0:0) + Isononadecanoyl-CoA => Coenzyme A + TG(a-25:0/a-17:0/i-19:0); enzyme: Diacylglycerol O-acyltransferase 1 (DGAT1)

Linked pathways:
Glycolysis via Dihydroxyacetone phosphate

References:
PMID 8944226